A KEGG organism pathway
Organism: Haloarcula marismortui ATCC 43049 (Prokaryotes > Archaea > Methanobacteriota > Haloarcula)
Projected from a reference pathway through KEGG orthologs, so not all of it need apply to this organism.

[Reactions]
- L-Tyrosine <=> 3-(4-Hydroxyphenyl)pyruvate. L-Tyrosine + 2-Oxoglutarate <=> 3-(4-Hydroxyphenyl)pyruvate + L-Glutamate (R00734, EC 2.6.1.1, 2.6.1.9). Catalysed by aspartate aminotransferase: aspC1 (rrnB0206), aspB2 (rrnAC3495), aspC3 (rrnAC1434); histidinol-phosphate aminotransferase: hisC2 (rrnAC0529).
- Prephenate => 3-(4-Hydroxyphenyl)pyruvate. Prephenate + NAD+ <=> 3-(4-Hydroxyphenyl)pyruvate + CO2 + NADH + H+ (R01728, EC 1.3.1.12). Catalysed by prephenate dehydrogenase: tyrA (rrnAC0512).

This pathway is Novobiocin biosynthesis - Haloarcula marismortui ATCC 43049.
KEGG pathway hma00401
Class: Metabolism > Biosynthesis of other secondary metabolites
